Peptidoglycan biosynthesis in an organism or community that the file does not name
Subsystem of HOT1A3_2OrMore_nogap_model_SEED_model (wosnat/HOT1A3-model), a genome-scale metabolic model of an organism or community that the file does not name. It holds 7 reactions and 4 genes.
The model file names no subsystems; reactions are grouped by the subsystem or pathway that their identifiers have in BiGG, VMH, KEGG or MetaCyc, so a group may be only a fragment of its pathway.

reaction | equation | compartment | EC | gene rule | PMID
UDP-N-acetylmuramoyl-L-alanyl-D-glutamyl-L-lysine:alanyl-D-alanine | ATP + Ala-Ala + UDP-N-acetylmuramoyl-L-alanyl-gamma-D-glutamyl-L-lysine -> ADP + Phosphate + H+ + UDPMurAc(oyl-L-Ala-D-gamma-Glu-L-Lys-D-Ala-D-Ala) | cytosol_0 | 6.3.2.10 | ACZ81_RS14785 | -
UDPMurAcoyl L Ala D gamma Glu L Lys D Ala D Ala undecaprenyl phosphate phospho N acetylmuramoyl pentapeptide transferase | Undecaprenylphosphate + UDPMurAc(oyl-L-Ala-D-gamma-Glu-L-Lys-D-Ala-D-Ala) <-> UMP + MurAc(oyl-L-Ala-D-gamma-Glu-L-Lys-D-Ala-D-Ala)-diphospho- undecaprenol | cytosol_0 | 2.7.8.13 | ACZ81_RS14780 | -
UDP N acetylmuramoyl L alanyl gamma D glutamyl meso 2 6 diaminopimeloyl D alanyl D alanine undecaprenyl phosphate phospho N acetylmuramoyl pentapeptide transferase | Undecaprenylphosphate + UDP-N-acetylmuramoyl-L-alanyl-D-glutamyl-6-carboxy-L-lysyl-D-alanyl- D-alanine <-> UMP + Undecaprenyl-diphospho-N-acetylmuramoyl-L-alanyl-D-glutamyl-meso-2-6-diaminopimeloyl-D-alanyl-D-alanine | cytosol_0 | 2.7.8.13 | ACZ81_RS14780 | -
UDP N acetyl D glucosamine undecaprenyl diphospho N acetylmuramoyl L alanyl gamma D glutamyl meso 2 6 diaminopimeloyl D alanyl D alanine 4 beta N acetylglucosaminlytransferase | UDP-N-acetylglucosamine + Undecaprenyl-diphospho-N-acetylmuramoyl-L-alanyl-D-glutamyl-meso-2-6-diaminopimeloyl-D-alanyl-D-alanine <-> UDP + Undecaprenyl-diphospho-N-acetylmuramoyl--N-acetylglucosamine-L-ala-D-glu-meso-2-6-diaminopimeloyl-D-ala-D-ala | cytosol_0 | 2.4.1.227 | ACZ81_RS14765 | -
UDP N acetyl D glucosamine N acetyl alpha D muramyloyl L Ala gamma D Glu L Lys D Ala D Ala diphosphoundecaprenol 4 beta N acetylglucosaminlytransferase | UDP-N-acetylglucosamine + MurAc(oyl-L-Ala-D-gamma-Glu-L-Lys-D-Ala-D-Ala)-diphospho- undecaprenol <-> UDP + Undecaprenyl-diphospho-N-acetylmuramoyl-(N-acetylglucosamine)-L-alanyl-gamma-D-glutamyl-L-lysyl-D-alanyl-D-alanine | cytosol_0 | 2.4.1.227 | ACZ81_RS14765 | -
UDP N acetylmuramoyl L alanyl D glutamyl L lysine alanyl D alanine ligase ADP forming | ATP + Ala-Ala + UDP-N-acetylmuramoyl-L-alanyl-D-glutamyl-L-lysine -> ADP + Phosphate + H+ + UDP-N-acetylmuramoyl-L-alanyl-D-glutamyl-L-lysyl-D-alanyl-D-alanine | cytosol_0 | 6.3.2.10 | ACZ81_RS14785 | -
Undecaprenyl-diphosphate phosphohydrolase | H2O + Bactoprenyl diphosphate -> Phosphate + 2 H+ + Undecaprenylphosphate | cytosol_0 | 3.6.1.27 | ACZ81_RS03305 | -

Genes: ACZ81_RS14765, ACZ81_RS14780, ACZ81_RS14785, ACZ81_RS03305